Organism: Methylobacterium chloromethanicum CM4
Category: Metabolite Pathway / Metabolic
Propagated by homology from SMP0653493

Description
The metabolism of 1-Acyl-sn-glycero-3-phosphoethanolamine compounds represents a tightly coordinated sequence of biosynthetic and degradative processes that connect lipid metabolism with central carbon pathways such as glycolysis. The pathway typically begins with the formation of glycerol 3-phosphate, generated through the NADPH-dependent reduction of dihydroxyacetone phosphate (DHAP) by glycerol-3-phosphate dehydrogenase, linking the lipid pathway to glycolytic intermediates. This glycerol 3-phosphate then serves as a foundational scaffold for phospholipid biosynthesis. In the first acylation step, glycerol-3-phosphate acyltransferase transfers an acyl group from a corresponding acyl-CoA (such as lauroyl-, myristoyl-, or palmitoyl-CoA) to the sn-1 position, producing a lysophosphatidic acid (LysoPA) species. A second acyl chain, typically unsaturated, is added at the sn-2 position by 1-acylglycerol-3-phosphate O-acyltransferase, forming a fully acylated phosphatidic acid (PA). This PA is then activated by CDP-diglyceride synthetase using cytidine triphosphate (CTP) to yield CDP-diacylglycerol (CDP-DG), a key intermediate in the biosynthesis of phospholipids. Through the action of phosphatidylserine synthase, L-serine is incorporated to form phosphatidylserine (PS), which is subsequently decarboxylated by phosphatidylserine decarboxylase to produce phosphatidylethanolamine (PE). This PE can then undergo N-acylation of its ethanolamine headgroup, catalyzed by phospholipase A1, which transfers an additional acyl group (often saturated) from an acyl-CoA to form 1-Acyl-sn-glycero-3-phosphoethanolamine (N-acyl-PE). At this point, the N-acyl-PE molecule may function as a membrane-associated signaling or structural lipid. However, it can also be routed back into central metabolism. Glycerophosphoryl diester phosphodiesterase hydrolyzes the compound to yield 1-acyl-sn-glycerol 3-phosphate, ethanolamine, and a proton. The liberated ethanolamine is further catabolized by ethanolamine ammonia-lyase, which converts it into acetaldehyde and ammonia. Acetaldehyde is then oxidized by acetaldehyde dehydrogenase in the presence of NAD⁺ and Coenzyme A to form acetyl-CoA, a core metabolic intermediate that feeds directly into the TCA cycle or glycolysis via the acetyl-CoA.

Pathway: 1-Acyl-sn-glycero-3-phosphoglycerol (N-C12:0) metabolism (SMP0711570)